Peptide metabolism in Acinetobacter radioresistens DSM 6976
Subsystem of AGORA2 Acinetobacter radioresistens DSM 6976, a genome-scale metabolic model of Acinetobacter radioresistens DSM 6976, version 2.01. It holds 18 reactions and 6 genes.

- L-alanyl-L-aspartate + H2O <=> L-alanine + L-aspartate in the cytosol. Hydrolysis of L-alanyl-L-aspartate (EC 3.4.11.23), encoded by (WP_005026935.1 or F939_RS08835 or F939_RS12435 or WP_005014658.1) or F939_RS01275 or F939_RS10850.
- L-alanyl-L-glutamine + H2O <=> L-alanine + L-glutamine in the cytosol. Hydrolysis of L-alanyl-L-glutamine (EC 3.4.11.23), encoded by (WP_005026935.1 or F939_RS08835 or F939_RS12435 or WP_005014658.1) or F939_RS01275 or F939_RS10850.
- L-alanyl-L-glutamate + H2O <=> L-alanine + L-glutamate in the cytosol. Hydrolysis of L-alanyl-L-glutamate (EC 3.4.11.23), encoded by (WP_005026935.1 or F939_RS08835 or F939_RS12435 or WP_005014658.1) or F939_RS01275 or F939_RS10850.
- L-alanylglycine + H2O <=> L-alanine + Glycine in the cytosol. Hydrolysis of L-alanylglycine (EC 3.4.11.23), encoded by (WP_005026935.1 or F939_RS12435 or WP_005014658.1 or F939_RS08835) or F939_RS01275 or F939_RS10850.
- L-alanyl-L-histidine + H2O <=> L-alanine + L-histidine in the cytosol. Hydrolysis of L-alanyl-L-histidine (EC 3.4.11.23), encoded by (WP_005014658.1 or F939_RS12435 or F939_RS08835 or WP_005026935.1) or F939_RS01275 or F939_RS10850.
- L-alanyl-L-leucine + H2O <=> L-alanine + L-leucine in the cytosol. Hydrolysis of L-alanyl-L-leucine (EC 3.4.11.23), encoded by (WP_005026935.1 or F939_RS08835 or F939_RS12435 or WP_005014658.1) or F939_RS01275 or F939_RS10850.
- L-alanyl-L-threonine + H2O <=> L-alanine + L-threonine in the cytosol. Hydrolysis of L-alanyl-L-threonine (EC 3.4.11.23), encoded by (WP_005026935.1 or F939_RS12435 or WP_005014658.1 or F939_RS08835) or F939_RS01275 or F939_RS10850.
- H2O + L-methionyl-L-alanine <=> L-alanine + L-methionine in the cytosol. Hydrolysis of L-methionyl-L-alanine (EC 3.4.11.23), encoded by (WP_005014658.1 or F939_RS12435 or F939_RS08835 or WP_005026935.1) or F939_RS01275 or F939_RS10850.
- Glycyl-L-methionine + H2O <=> Glycine + L-methionine in the cytosol. Hydrolysis of Glycyl-L-methionine (EC 3.4.11.23), encoded by (F939_RS08835 or F939_RS12435 or WP_005014658.1 or WP_005026935.1) or F939_RS01275 or F939_RS10850.
- Glycyl-L-asparagine + H2O <=> L-asparagine + Glycine in the cytosol. Hydrolysis of Glycyl-L-asparagine (EC 3.4.11.23), encoded by (WP_005026935.1 or F939_RS08835 or WP_005014658.1 or F939_RS12435) or F939_RS01275 or F939_RS10850.
- Glycyl-L-aspartate + H2O <=> L-aspartate + Glycine in the cytosol. Hydrolysis of Glycyl-L-aspartate (EC 3.4.11.23), encoded by (F939_RS12435 or WP_005014658.1 or F939_RS08835 or WP_005026935.1) or F939_RS01275 or F939_RS10850.
- Glycyl-L-glutamine + H2O <=> L-glutamine + Glycine in the cytosol. Hydrolysis of Glycyl-L-glutamine (EC 3.4.11.23), encoded by (WP_005026935.1 or F939_RS12435 or WP_005014658.1 or F939_RS08835) or F939_RS01275 or F939_RS10850.
- Glycyl-L-glutamate + H2O <=> L-glutamate + Glycine in the cytosol. Hydrolysis of Glycyl-L-glutamate (EC 3.4.11.23), encoded by (F939_RS08835 or WP_005014658.1 or F939_RS12435 or WP_005026935.1) or F939_RS01275 or F939_RS10850.
- Glycylleucine + H2O <=> Glycine + L-leucine in the cytosol. Hydrolysis of Glycylleucine (EC 3.4.11.2), encoded by (WP_005026935.1 or F939_RS12435 or WP_005014658.1 or F939_RS08835) or F939_RS01275 or F939_RS10850.
- Glycylphenylalanine + H2O <=> Glycine + L-phenylalanine in the cytosol. Hydrolysis of Glycylphenylalanine (EC 3.4.11.2), encoded by (F939_RS08835 or F939_RS12435 or WP_005014658.1 or WP_005026935.1) or F939_RS01275 or F939_RS10850.
- Glycylproline + H2O <=> Glycine + L-proline in the cytosol. Hydrolysis of Prolylglycine (EC 3.4.13.18), encoded by (F939_RS08835 or WP_005014658.1 or F939_RS12435 or WP_005026935.1) or F939_RS01275 or F939_RS10850.
- Glycyl-L-tyrosine + H2O <=> Glycine + L-tyrosine in the cytosol. Hydrolysis of Glycyl-L-tyrosine (EC 3.4.11.23), encoded by (F939_RS08835 or WP_005014658.1 or F939_RS12435 or WP_005026935.1) or F939_RS01275 or F939_RS10850.
- Gly-Cys + H2O => L-cysteine + Glycine in the cytosol. Gly-Cys aminopeptidase, encoded by (F939_RS12435 or WP_005014658.1 or F939_RS08835 or WP_005026935.1) or F939_RS01275 or F939_RS10850.